A KEGG organism pathway
Organism: Arcobacter sp. L (Prokaryotes > Bacteria > Campylobacterota > Arcobacter) (part 6 of 6)
Projected from a reference pathway through KEGG orthologs, so not all of it need apply to this organism.

Further reactions
NAD+ <=> Nicotinamide. NAD+ + Histone N6-acetyl-L-lysine + H2O <=> Nicotinamide + Histone-L-lysine + O-Acetyl-ADP-ribose + H+ (R10633, EC 2.3.1.286). Catalysed by NAD-dependent protein deacetylase/lipoamidase: ABLL_1734.
NAD+ <=> Nicotinamide. NAD+ + Protein N6-acetyl-L-lysine + H2O <=> Nicotinamide + Protein lysine + O-Acetyl-ADP-ribose + H+ (R10634, EC 2.3.1.286). Catalysed by NAD-dependent protein deacetylase/lipoamidase: ABLL_1734.
dGDP <=> dGTP. dGTP + Pyruvate <=> dGDP + Phosphoenolpyruvate (R01858, EC 2.7.1.40). Catalysed by pyruvate kinase: ABLL_0393.
dGDP <=> dGMP. ATP + dGMP <=> ADP + dGDP (R02090, EC 2.7.4.8). Catalysed by guanylate kinase: ABLL_0663.
L-Alanine <=> D-Alanine (R00401, EC 5.1.1.1). Catalysed by alanine racemase: ABLL_1007.
2,3-Dihydroxytoluene <=> 2-Hydroxy-6-keto-2,4-heptadienoate. 2,3-Dihydroxytoluene + Oxygen <=> 2-Hydroxy-6-keto-2,4-heptadienoate (R04089, EC 1.13.11.2). Catalysed by catechol 2,3-dioxygenase: ABLL_2447.
Indole <=> L-Tryptophan. L-Serine + Indole <=> L-Tryptophan + H2O (R00674, EC 4.2.1.20). Catalysed by tryptophan synthase alpha chain: ABLL_2271; tryptophan synthase beta chain: ABLL_0829, ABLL_1623.
Pyridoxal phosphate <=> Pyridoxamine phosphate. Pyridoxamine phosphate + H2O + Oxygen <=> Pyridoxal phosphate + Ammonia + Hydrogen peroxide (R00277, EC 1.4.3.5). Catalysed by pyridoxamine 5'-phosphate oxidase: ABLL_1999.
O-Phospho-L-serine <=> L-Cysteine. O-Phospho-L-serine + Hydrogen sulfide <=> L-Cysteine + Orthophosphate (R07274, EC 2.5.1.47). Catalysed by cysteine synthase: ABLL_2803.
Thymine <=> Thymidine. Thymidine + Orthophosphate <=> Thymine + 2-Deoxy-D-ribose 1-phosphate (R01570, EC 2.4.2.2). Catalysed by purine/pyrimidine-nucleoside phosphorylase: ABLL_0926, ABLL_1784.
dTTP <=> dTMP. dTTP + H2O <=> dTMP + Diphosphate (R11323, EC 3.6.1.-). Catalysed by nucleoside triphosphate pyrophosphatase: ABLL_2600.
Thymidine <=> dTMP. dTMP + H2O <=> Thymidine + Orthophosphate (R01569, EC 3.1.3.5). Catalysed by 5'-nucleotidase: ABLL_2094; 5'/3'-nucleotidase: ABLL_2747.
Toluene <=> o-Cresol. Toluene + Oxygen + NADH + H+ <=> o-Cresol + NAD+ + H2O (R03560, EC 1.14.13.243). Catalysed by phenol/toluene 2-monooxygenase (NADH) P3/A3: ABLL_2457; phenol/toluene 2-monooxygenase (NADH) P1/A1: ABLL_2459; phenol/toluene 2-monooxygenase (NADH) P2/A2: ABLL_2458; phenol/toluene 2-monooxygenase (NADH) P4/A4: ABLL_2456; phenol/toluene 2-monooxygenase (NADH) P5/A5: ABLL_2455; phenol/toluene 2-monooxygenase (NADH) P0/A0: ABLL_2460.
o-Cresol <=> 2,3-Dihydroxytoluene. o-Cresol + Oxygen + NADH + H+ <=> 2,3-Dihydroxytoluene + NAD+ + H2O (R03608, EC 1.14.13.243). Catalysed by phenol/toluene 2-monooxygenase (NADH) P3/A3: ABLL_2457; phenol/toluene 2-monooxygenase (NADH) P1/A1: ABLL_2459; phenol/toluene 2-monooxygenase (NADH) P2/A2: ABLL_2458; phenol/toluene 2-monooxygenase (NADH) P4/A4: ABLL_2456; phenol/toluene 2-monooxygenase (NADH) P5/A5: ABLL_2455; phenol/toluene 2-monooxygenase (NADH) P0/A0: ABLL_2460.
7,8-Diaminononanoate <=> 8-Amino-7-(carboxyamino)nonanoate. 7,8-Diaminononanoate + CO2 <=> 8-Amino-7-(carboxyamino)nonanoate (R12933, EC 6.3.3.3). Catalysed by dethiobiotin synthetase: ABLL_2354.
3-Hydroxypimeloyl-CoA <=> 3-Oxopimeloyl-CoA. 3-Hydroxypimeloyl-CoA + NAD+ <=> 3-Oxopimeloyl-CoA + NADH + H+ (R05305, EC 1.1.1.35). Catalysed by 3-hydroxyacyl-CoA dehydrogenase / enoyl-CoA hydratase / 3-hydroxybutyryl-CoA epimerase: ABLL_1922.
3-Oxopimeloyl-CoA <=> Glutaryl-CoA. 3-Oxopimeloyl-CoA + CoA <=> Glutaryl-CoA + Acetyl-CoA (R05586, EC 2.3.1.16). Catalysed by acetyl-CoA acyltransferase: ABLL_1921.
Biotin <=> Biotinyl-5'-AMP. ATP + Biotin <=> Diphosphate + Biotinyl-5'-AMP (R01074, EC 6.3.4.15). Catalysed by BirA family transcriptional regulator, biotin operon repressor / biotin---[acetyl-CoA-carboxylase] ligase: ABLL_2080.
Biotinyl-5'-AMP <=> Holo-[carboxylase]. Biotinyl-5'-AMP + Apo-[carboxylase] <=> AMP + Holo-[carboxylase] (R05145, EC 6.3.4.15). Catalysed by BirA family transcriptional regulator, biotin operon repressor / biotin---[acetyl-CoA-carboxylase] ligase: ABLL_2080.
(S)-Allantoin <=> (R)(-)-Allantoin (R03925, EC 5.1.99.3). Catalysed by allantoin racemase: ABLL_1042.
(S)-Ureidoglycolate <=> Urea. (S)-Ureidoglycolate <=> Glyoxylate + Urea (R00776, EC 4.3.2.3). Catalysed by ureidoglycolate lyase: ABLL_1030, ABLL_1046.
Urea <=> Urea-1-carboxylate. ATP + Urea + HCO3- <=> ADP + Orthophosphate + Urea-1-carboxylate (R00774, EC 6.3.4.6). Catalysed by urea/guanidine carboxylase: ABLL_1820.
Urea-1-carboxylate <=> CO2. Urea-1-carboxylate + H2O <=> 2 CO2 + 2 Ammonia (R00005, EC 3.5.1.54). Catalysed by allophanate hydrolase: ABLL_1819.
Urea <=> HCO3-. Urea + 2 H2O <=> HCO3- + 2 Ammonia (R13420, EC 3.5.1.5). Catalysed by urease subunit alpha: ABLL_1049; urease subunit gamma/beta: ABLL_1048.
HCO3- <=> CO2. HCO3- + H+ <=> CO2 + H2O (R10092, EC 4.2.1.1). Catalysed by carbonic anhydrase: ABLL_0387.
Ectoine <=> 5-Hydroxyectoine. Ectoine + 2-Oxoglutarate + Oxygen <=> 5-Hydroxyectoine + Succinate + CO2 (R08050, EC 1.14.11.55). Catalysed by ectoine hydroxylase: ABLL_2145.
Reduced FMN <=> FMN. Reduced FMN + NADP+ <=> FMN + NADPH + H+ (R05706, EC 1.5.1.39). Catalysed by FMN reductase [NAD(P)H]: ABLL_0970.
Reduced FMN <=> Dimethylbenzimidazole. Reduced FMN + Oxygen <=> Dimethylbenzimidazole + D-Erythrose 4-phosphate + H2O (R09083, EC 1.13.11.79). Catalysed by 5,6-dimethylbenzimidazole synthase: ABLL_0134.
Reduced FMN <=> Prenylated FMNH2. Dimethylallyl phosphate + Reduced FMN <=> Prenylated FMNH2 + Orthophosphate (R11225, EC 2.5.1.129). Catalysed by flavin prenyltransferase: ABLL_1221.
Methylamine <=> Formaldehyde. Methylamine + H2O + 2 Amicyanin <=> Formaldehyde + Ammonia + 2 Reduced amicyanin + 2 H+ (R00606, EC 1.4.9.1). Catalysed by quinohemoprotein amine dehydrogenase: ABLL_0607.
Molybdoenzyme molybdenum cofactor <=> Guanylyl molybdenum cofactor. Molybdoenzyme molybdenum cofactor + GTP <=> Guanylyl molybdenum cofactor + Diphosphate (R11581, EC 2.7.7.77). Catalysed by molybdenum cofactor guanylyltransferase: ABLL_0263.
5-Oxoproline <=> L-Glutamate. ATP + 5-Oxoproline + 2 H2O <=> ADP + Orthophosphate + L-Glutamate (R00251, EC 3.5.2.9). Catalysed by 5-oxoprolinase (ATP-hydrolysing) subunit A: ABLL_2010.
Propanoate <=> Propanoyl-CoA. ATP + Propanoate + CoA <=> AMP + Diphosphate + Propanoyl-CoA (R00925, EC 6.2.1.1). Catalysed by acetyl-CoA synthetase: ABLL_2356.
Propanoate <=> Propanoyl phosphate. ATP + Propanoate <=> ADP + Propanoyl phosphate (R01353, EC 2.7.2.1). Catalysed by acetate kinase: ABLL_0631, ABLL_0633, ABLL_0634.
myo-Inositol 4-phosphate <=> myo-Inositol. myo-Inositol 4-phosphate + H2O <=> myo-Inositol + Orthophosphate (R01186, EC 3.1.3.25). Catalysed by myo-inositol-1(or 4)-monophosphatase: ABLL_0587, ABLL_2300.
Agmatine <=> N1-[(S)-3-amino-3-carboxypropyl]agmatine. N1-[(S)-3-amino-3-carboxypropyl]agmatine + NADP+ + H2O <=> Agmatine + L-Aspartate 4-semialdehyde + NADPH + H+ (R13291, EC 1.5.1.55). Catalysed by carboxyaminopropylagmatine dehydrogenase: ABLL_2163.
N1-[(S)-3-amino-3-carboxypropyl]agmatine <=> N1-(3-Aminopropyl)agmatine. N1-[(S)-3-amino-3-carboxypropyl]agmatine <=> N1-(3-Aminopropyl)agmatine + CO2 (R13284, EC 4.1.1.127). Catalysed by carboxyaminopropylagmatine decarboxylase: ABLL_2161.
3'-Phosphoadenylyl sulfate <=> Adenylyl sulfate. 3'-Phosphoadenylyl sulfate + H2O <=> Adenylyl sulfate + Orthophosphate (R00508, EC 3.1.3.7). Catalysed by bifunctional oligoribonuclease and PAP phosphatase NrnA: ABLL_2557.
Parapyruvate <=> Pyruvate. Parapyruvate <=> 2 Pyruvate (R00008, EC 4.1.3.17). Catalysed by 4-hydroxy-4-methyl-2-oxoglutarate aldolase: ABLL_1457.
sn-Glycerol 3-phosphate <=> Glycerone phosphate. sn-Glycerol 3-phosphate + NAD+ <=> Glycerone phosphate + NADH + H+ (R00842, EC 1.1.1.94). Catalysed by glycerol-3-phosphate dehydrogenase (NAD(P)+): ABLL_0097.
sn-Glycerol 3-phosphate <=> Glycerone phosphate. sn-Glycerol 3-phosphate + NADP+ <=> Glycerone phosphate + NADPH + H+ (R00844, EC 1.1.1.94). Catalysed by glycerol-3-phosphate dehydrogenase (NAD(P)+): ABLL_0097.
sn-Glycerol 3-phosphate <=> Glycerone phosphate. sn-Glycerol 3-phosphate + FAD <=> Glycerone phosphate + FADH2 (R00848, EC 1.1.5.3). Catalysed by glycerol-3-phosphate dehydrogenase: ABLL_0772.
sn-Glycerol 3-phosphate <=> 1-Acyl-sn-glycerol 3-phosphate. Acyl phosphate + sn-Glycerol 3-phosphate <=> 1-Acyl-sn-glycerol 3-phosphate + Orthophosphate (R12241, EC 2.3.1.275). Catalysed by acyl phosphate:glycerol-3-phosphate acyltransferase: ABLL_2560.
1-Organyl-2-lyso-sn-glycero-3-phosphocholine <=> 1-Radyl-2-acyl-sn-glycero-3-phosphocholine. 1-Radyl-2-acyl-sn-glycero-3-phosphocholine + H2O <=> 1-Organyl-2-lyso-sn-glycero-3-phosphocholine + Carboxylate (R07387, EC 3.1.1.4). Catalysed by phospholipase A1/A2: ABLL_1084.
1,2-Diacyl-sn-glycerol <=> Phosphatidate. ATP + 1,2-Diacyl-sn-glycerol <=> ADP + Phosphatidate (R02240, EC 2.7.1.107). Catalysed by diacylglycerol kinase (ATP): ABLL_2829.
1-Aminocyclopropane-1-carboxylate <=> 2-Oxobutanoate. 1-Aminocyclopropane-1-carboxylate + H2O <=> 2-Oxobutanoate + Ammonia (R00997, EC 3.5.99.7). Catalysed by 1-aminocyclopropane-1-carboxylate deaminase: ABLL_0513.
Ethanolamine <=> Acetaldehyde. Ethanolamine <=> Acetaldehyde + Ammonia (R00749, EC 4.3.1.7). Catalysed by ethanolamine ammonia-lyase large subunit: ABLL_0053; ethanolamine ammonia-lyase small subunit: ABLL_0052.
CDP-diacylglycerol <=> Phosphatidylglycerophosphate. CDP-diacylglycerol + sn-Glycerol 3-phosphate <=> CMP + Phosphatidylglycerophosphate (R01801, EC 2.7.8.5). Catalysed by CDP-diacylglycerol---glycerol-3-phosphate 3-phosphatidyltransferase: ABLL_1103.
Phosphatidylglycerophosphate <=> Phosphatidylglycerol. Phosphatidylglycerophosphate + H2O <=> Phosphatidylglycerol + Orthophosphate (R02029, EC 3.1.3.27). Catalysed by phosphatidylglycerophosphatase A: ABLL_0203.
D-Glucose 6-phosphate <=> D-Fructose 6-phosphate (R00771, EC 5.3.1.9). Catalysed by glucose-6-phosphate isomerase: ABLL_1068.
Cys-Gly <=> Glycine + L-Cysteine. Cys-Gly + H2O <=> L-Cysteine + Glycine (R00899, EC 3.4.11.1, 3.4.13.-). Catalysed by leucyl aminopeptidase: ABLL_0831; dipeptidase D: ABLL_1634.
R-S-Cysteinylglycine <=> S-Substituted L-cysteine. R-S-Cysteinylglycine + H2O <=> S-Substituted L-cysteine + Glycine (R04951, EC 3.4.11.1, 3.4.13.-). Catalysed by leucyl aminopeptidase: ABLL_0831; dipeptidase D: ABLL_1634.
Glutathione disulfide <=> Glutathione. Hydrogen peroxide + 2 Glutathione <=> Glutathione disulfide + 2 H2O (R00274, EC 1.11.1.9). Catalysed by glutathione peroxidase: ABLL_1013.
L-Fuculose 1-phosphate <=> Glycerone phosphate. L-Fuculose 1-phosphate <=> Glycerone phosphate + (S)-Lactaldehyde (R02262, EC 4.1.2.17). Catalysed by L-fuculose-phosphate aldolase: ABLL_1379.
Nitroalkane <=> Nitrite. Ethylnitronate + Oxygen + Reduced FMN <=> Acetaldehyde + Nitrite + FMN + H2O (R00025, EC 1.13.12.16). Catalysed by nitronate monooxygenase: ABLL_0785.
4-Carboxy-4-hydroxy-2-oxoadipate <=> Oxaloacetate. 4-Carboxy-4-hydroxy-2-oxoadipate <=> Oxaloacetate + Pyruvate (R00350, EC 4.1.3.17). Catalysed by 4-hydroxy-4-methyl-2-oxoglutarate aldolase: ABLL_1457.
L-Asparagine <=> L-Aspartate. L-Asparagine + H2O <=> L-Aspartate + Ammonia (R00485, EC 3.5.1.1). Catalysed by L-asparaginase: ABLL_2056.
L-Asparagine <=> L-Aspartate. ATP + L-Aspartate + L-Glutamine + H2O <=> AMP + Diphosphate + L-Asparagine + L-Glutamate (R00578, EC 6.3.5.4). Catalysed by asparagine synthase (glutamine-hydrolysing): ABLL_0132.
ITP <=> IMP. ITP + H2O <=> IMP + Diphosphate (R00720, EC 3.6.1.66). Catalysed by XTP/dITP diphosphohydrolase: ABLL_0712.
ITP <=> IDP. ATP + IDP <=> ADP + ITP (R00722, EC 2.7.4.6). Catalysed by nucleoside-diphosphate kinase: ABLL_0408.
Butanal <=> Butanoyl-CoA. Butanal + CoA + NAD+ <=> Butanoyl-CoA + NADH + H+ (R01172, EC 1.2.1.10, 1.2.1.87). Catalysed by acetaldehyde/propanal dehydrogenase: ABLL_2443.
O-Acetyl-L-homoserine <=> L-Homocysteine. O-Acetyl-L-homoserine + Hydrogen sulfide <=> L-Homocysteine + Acetate (R01287, EC 2.5.1.49). Catalysed by O-acetylhomoserine (thiol)-lyase: ABLL_2801.
2-Oxosuccinamate <=> Oxaloacetate. 2-Oxosuccinamate + H2O <=> Oxaloacetate + Ammonia (R00348, EC 3.5.1.3). Catalysed by omega-amidase: ABLL_2260.
Acyl-[acyl-carrier protein] <=> trans-2,3-Dehydroacyl-[acyl-carrier protein]. Acyl-[acyl-carrier protein] + NADP+ <=> trans-2,3-Dehydroacyl-[acyl-carrier protein] + NADPH + H+ (R01404, EC 1.3.1.10). Catalysed by enoyl-[acyl-carrier protein] reductase I: ABLL_2606.
Deoxycytidine <=> dCMP. dCMP + H2O <=> Deoxycytidine + Orthophosphate (R01664, EC 3.1.3.5). Catalysed by 5'-nucleotidase: ABLL_2094; 5'/3'-nucleotidase: ABLL_2747.
Butanoic acid <=> Butanoyl-CoA. Butanoyl-CoA + Acetate <=> Butanoic acid + Acetyl-CoA (R01179, EC 2.8.3.8). Catalysed by acetate CoA/acetoacetate CoA-transferase alpha subunit: ABLL_0115; acetate CoA/acetoacetate CoA-transferase beta subunit: ABLL_0116.
Pyridoxal <=> Pyridoxamine. Pyridoxamine + H2O + Oxygen <=> Pyridoxal + Ammonia + Hydrogen peroxide (R01710, EC 1.4.3.5). Catalysed by pyridoxamine 5'-phosphate oxidase: ABLL_1999.
Pyridoxal <=> Pyridoxine. Pyridoxine + Oxygen <=> Pyridoxal + Hydrogen peroxide (R01711, EC 1.4.3.5). Catalysed by pyridoxamine 5'-phosphate oxidase: ABLL_1999.
(R)-S-Lactoylglutathione <=> (R)-Lactate. (R)-S-Lactoylglutathione + H2O <=> Glutathione + (R)-Lactate (R01736, EC 3.1.2.6). Catalysed by hydroxyacylglutathione hydrolase: ABLL_1627.
O-Acetyl-L-homoserine <=> L-Homoserine. Acetyl-CoA + L-Homoserine <=> CoA + O-Acetyl-L-homoserine (R01776, EC 2.3.1.31). Catalysed by homoserine O-acetyltransferase/O-succinyltransferase: ABLL_1267.
O-Acetyl-L-homoserine <=> L-Homocysteine. O-Acetyl-L-homoserine + Thiosulfate + Thioredoxin + H+ <=> L-Homocysteine + Sulfite + Thioredoxin disulfide + Acetate (R02026). Catalysed by cystathionine gamma-synthase: ABLL_2207; O-acetylhomoserine (thiol)-lyase: ABLL_2801.
Arachidonate <=> Phosphatidylcholine. Phosphatidylcholine + H2O <=> 1-Acyl-sn-glycero-3-phosphocholine + Arachidonate (R01317, EC 3.1.1.4). Catalysed by phospholipase A1/A2: ABLL_1084.
Nicotinamide-beta-riboside <=> Nicotinamide D-ribonucleotide. Nicotinamide D-ribonucleotide + H2O <=> Nicotinamide-beta-riboside + Orthophosphate (R02323, EC 3.1.3.5). Catalysed by 5'-nucleotidase: ABLL_2094; 5'/3'-nucleotidase: ABLL_2747.
Nicotinamide D-ribonucleotide <=> NAD+. ATP + Nicotinamide D-ribonucleotide <=> Diphosphate + NAD+ (R00137, EC 2.7.7.18). Catalysed by nicotinate-nucleotide adenylyltransferase: ABLL_2610.
Nicotinamide D-ribonucleotide <=> Nicotinate D-ribonucleotide. Nicotinamide D-ribonucleotide + H2O <=> Nicotinate D-ribonucleotide + Ammonia (R02322, EC 3.5.1.42). Catalysed by nicotinamide-nucleotide amidase: ABLL_0647.
Deoxyuridine <=> dUMP. dUMP + H2O <=> Deoxyuridine + Orthophosphate (R02102, EC 3.1.3.5). Catalysed by 5'-nucleotidase: ABLL_2094; 5'/3'-nucleotidase: ABLL_2747.
beta-D-Fructose 6-phosphate <=> alpha-D-Glucose 6-phosphate. alpha-D-Glucose 6-phosphate <=> beta-D-Fructose 6-phosphate (R02740, EC 5.3.1.9). Catalysed by glucose-6-phosphate isomerase: ABLL_1068.
3-Oxoacyl-[acyl-carrier protein] <=> (3R)-3-Hydroxyacyl-[acyl-carrier protein]. (3R)-3-Hydroxyacyl-[acyl-carrier protein] + NADP+ <=> 3-Oxoacyl-[acyl-carrier protein] + NADPH + H+ (R02767, EC 1.1.1.100). Catalysed by 3-oxoacyl-[acyl-carrier protein] reductase: ABLL_2536.
(3R)-3-Hydroxyacyl-[acyl-carrier protein] <=> trans-2,3-Dehydroacyl-[acyl-carrier protein]. (3R)-3-Hydroxyacyl-[acyl-carrier protein] <=> trans-2,3-Dehydroacyl-[acyl-carrier protein] + H2O (R10208, EC 4.2.1.59). Catalysed by 3-hydroxyacyl-[acyl-carrier-protein] dehydratase: ABLL_2729.
UDP-N-acetylmuramoyl-L-alanine <=> UDP-N-acetylmuramoyl-L-alanyl-D-glutamate. ATP + UDP-N-acetylmuramoyl-L-alanine + D-Glutamate <=> ADP + Orthophosphate + UDP-N-acetylmuramoyl-L-alanyl-D-glutamate (R02783, EC 6.3.2.9). Catalysed by UDP-N-acetylmuramoylalanine--D-glutamate ligase: ABLL_2478.
UDP-N-acetylmuramoyl-L-alanyl-gamma-D-glutamyl-L-lysine <=> UDPMurNAc(oyl-L-Ala-D-gamma-Glu-L-Lys-D-Ala-D-Ala). ATP + UDP-N-acetylmuramoyl-L-alanyl-gamma-D-glutamyl-L-lysine + D-Alanyl-D-alanine <=> ADP + Orthophosphate + UDPMurNAc(oyl-L-Ala-D-gamma-Glu-L-Lys-D-Ala-D-Ala) (R04573, EC 6.3.2.10). Catalysed by UDP-N-acetylmuramoyl-tripeptide--D-alanyl-D-alanine ligase: ABLL_0967.
UDPMurNAc(oyl-L-Ala-D-gamma-Glu-L-Lys-D-Ala-D-Ala) <=> MurAc(oyl-L-Ala-D-gamma-Glu-L-Lys-D-Ala-D-Ala)-diphospho-undecaprenol. UDPMurNAc(oyl-L-Ala-D-gamma-Glu-L-Lys-D-Ala-D-Ala) + di-trans,poly-cis-Undecaprenyl phosphate <=> UMP + MurAc(oyl-L-Ala-D-gamma-Glu-L-Lys-D-Ala-D-Ala)-diphospho-undecaprenol (R05629, EC 2.7.8.13). Catalysed by phospho-N-acetylmuramoyl-pentapeptide-transferase: ABLL_2479.
MurAc(oyl-L-Ala-D-gamma-Glu-L-Lys-D-Ala-D-Ala)-diphospho-undecaprenol <=> Undecaprenyl-diphospho-N-acetylmuramoyl-(N-acetylglucosamine)-L-alanyl-gamma-D-glutamyl-L-lysyl-D-alanyl-D-alanine. MurAc(oyl-L-Ala-D-gamma-Glu-L-Lys-D-Ala-D-Ala)-diphospho-undecaprenol + UDP-N-acetyl-alpha-D-glucosamine <=> Undecaprenyl-diphospho-N-acetylmuramoyl-(N-acetylglucosamine)-L-alanyl-gamma-D-glutamyl-L-lysyl-D-alanyl-D-alanine + UDP (R05662, EC 2.4.1.227). Catalysed by UDP-N-acetylglucosamine--N-acetylmuramyl-(pentapeptide) pyrophosphoryl-undecaprenol N-acetylglucosamine transferase: ABLL_2490.
XTP <=> Xanthosine 5'-phosphate. XTP + H2O <=> Xanthosine 5'-phosphate + Diphosphate (R02720, EC 3.6.1.66). Catalysed by XTP/dITP diphosphohydrolase: ABLL_0712.
Pantetheine <=> Pantetheine 4'-phosphate. ATP + Pantetheine <=> ADP + Pantetheine 4'-phosphate (R02971, EC 2.7.1.33). Catalysed by type III pantothenate kinase: ABLL_0464.
UDP-N-acetylmuramoyl-L-alanine <=> UDP-N-acetylmuramate. ATP + UDP-N-acetylmuramate + L-Alanine <=> ADP + Orthophosphate + UDP-N-acetylmuramoyl-L-alanine (R03193, EC 6.3.2.8). Catalysed by UDP-N-acetylmuramate--alanine ligase: ABLL_0368.
O-Acetyl-L-homoserine <=> L-Cystathionine. O-Acetyl-L-homoserine + L-Cysteine <=> L-Cystathionine + Acetate (R03217, EC 2.5.1.48). Catalysed by cystathionine gamma-synthase: ABLL_2207.
2',3'-Cyclic AMP <=> 3'-AMP. 2',3'-Cyclic AMP + H2O <=> 3'-AMP (R03537, EC 3.1.4.16). Catalysed by 2',3'-cyclic-nucleotide 2'-phosphodiesterase: ABLL_0563.
3'-AMP <=> Adenosine. 3'-AMP + H2O <=> Adenosine + Orthophosphate (R01562, EC 3.1.3.6). Catalysed by 5'/3'-nucleotidase: ABLL_2747.
2',3'-Cyclic UMP <=> 3'-UMP. 2',3'-Cyclic UMP + H2O <=> 3'-UMP (R03538, EC 3.1.4.16). Catalysed by 2',3'-cyclic-nucleotide 2'-phosphodiesterase: ABLL_0563.
3'-UMP <=> Uridine. 3'-UMP + H2O <=> Uridine + Orthophosphate (R01877, EC 3.1.3.6). Catalysed by 5'/3'-nucleotidase: ABLL_2747.
Carbamate <=> Carbamoyl phosphate. ATP + Carbamate <=> ADP + Carbamoyl phosphate (R01395, EC 6.3.5.5). Catalysed by carbamoyl-phosphate synthase large subunit: ABLL_1272; carbamoyl-phosphate synthase small subunit: ABLL_0202.
D-Allose 6-phosphate <=> D-Allulose 6-phosphate (R09030, EC 5.3.1.6). Catalysed by ribose 5-phosphate isomerase B: ABLL_0777.
L-Selenocysteine <=> L-Alanine + Hydrogen selenide. L-Selenocysteine + Reduced acceptor <=> Hydrogen selenide + L-Alanine + Acceptor (R03599, EC 4.4.1.16). Catalysed by cysteine desulfurase / selenocysteine lyase: ABLL_0746.
Linoleate <=> Phosphatidylcholine. Phosphatidylcholine + H2O <=> 1-Acyl-sn-glycero-3-phosphocholine + Linoleate (R07064, EC 3.1.1.4). Catalysed by phospholipase A1/A2: ABLL_1084.
Glutaminyl-tRNA <=> L-Glutamyl-tRNA(Gln). Glutaminyl-tRNA + L-Glutamate + Orthophosphate + ADP <=> L-Glutamyl-tRNA(Gln) + L-Glutamine + ATP + H2O (R03905, EC 6.3.5.7). Catalysed by aspartyl-tRNA(Asn)/glutamyl-tRNA(Gln) amidotransferase subunit A: ABLL_1769; aspartyl-tRNA(Asn)/glutamyl-tRNA(Gln) amidotransferase subunit B: ABLL_0098; aspartyl-tRNA(Asn)/glutamyl-tRNA(Gln) amidotransferase subunit C: ABLL_0363.
2',3'-Cyclic CMP <=> 3'-CMP. 2',3'-Cyclic CMP + H2O <=> 3'-CMP (R03929, EC 3.1.4.16). Catalysed by 2',3'-cyclic-nucleotide 2'-phosphodiesterase: ABLL_0563.
3'-CMP <=> Cytidine. 3'-CMP + H2O <=> Cytidine + Orthophosphate (R02370, EC 3.1.3.6). Catalysed by 5'/3'-nucleotidase: ABLL_2747.
3-Hydroxyisovaleryl-CoA <=> 3-Methylcrotonyl-CoA. 3-Hydroxyisovaleryl-CoA <=> 3-Methylcrotonyl-CoA + H2O (R04137, EC 4.2.1.17). Catalysed by 3-hydroxyacyl-CoA dehydrogenase / enoyl-CoA hydratase / 3-hydroxybutyryl-CoA epimerase: ABLL_1922.
(2S,3S)-3-Hydroxy-2-methylbutanoyl-CoA <=> 2-Methylacetoacetyl-CoA. (2S,3S)-3-Hydroxy-2-methylbutanoyl-CoA + NAD+ <=> 2-Methylacetoacetyl-CoA + NADH + H+ (R04203, EC 1.1.1.35). Catalysed by 3-hydroxyacyl-CoA dehydrogenase / enoyl-CoA hydratase / 3-hydroxybutyryl-CoA epimerase: ABLL_1922.
(2S,3S)-3-Hydroxy-2-methylbutanoyl-CoA <=> 2-Methylbut-2-enoyl-CoA. (2S,3S)-3-Hydroxy-2-methylbutanoyl-CoA <=> 2-Methylbut-2-enoyl-CoA + H2O (R04204, EC 4.2.1.17). Catalysed by 3-hydroxyacyl-CoA dehydrogenase / enoyl-CoA hydratase / 3-hydroxybutyryl-CoA epimerase: ABLL_1922.
2-Methylbut-2-enoyl-CoA <=> (S)-2-Methylbutanoyl-CoA. (S)-2-Methylbutanoyl-CoA + Acceptor <=> 2-Methylbut-2-enoyl-CoA + Reduced acceptor (R03172, EC 1.3.8.1). Catalysed by butyryl-CoA dehydrogenase: ABLL_0107.
L-Selenocysteine <=> L-Selenocystathionine. O-Phosphorylhomoserine + L-Selenocysteine <=> L-Selenocystathionine + Orthophosphate (R04944, EC 2.5.1.48). Catalysed by cystathionine gamma-synthase: ABLL_2207.
L-Selenocystathionine <=> Selenohomocysteine. L-Selenocystathionine + H2O <=> Selenohomocysteine + Ammonia + Pyruvate (R04941, EC 4.4.1.13). Catalysed by cysteine-S-conjugate beta-lyase: ABLL_2206; cysteine-S-conjugate beta-lyase: ABLL_0459.
Selenohomocysteine <=> L-Selenomethionine. Selenohomocysteine + 5-Methyltetrahydropteroyltri-L-glutamate <=> L-Selenomethionine + Tetrahydropteroyltri-L-glutamate (R09365, EC 2.1.1.13, 2.1.1.14). Catalysed by 5-methyltetrahydrofolate--homocysteine methyltransferase: ABLL_0218; 5-methyltetrahydropteroyltriglutamate--homocysteine methyltransferase: ABLL_2519.
L-Selenomethionine <=> Selenomethionyl-tRNA(Met). ATP + L-Selenomethionine + tRNA(Met) <=> AMP + Diphosphate + Selenomethionyl-tRNA(Met) (R04773, EC 6.1.1.10). Catalysed by methionyl-tRNA synthetase: ABLL_1549.
L-Selenocysteine <=> L-Selenocystathionine. O-Succinyl-L-homoserine + L-Selenocysteine <=> L-Selenocystathionine + Succinate (R04946, EC 2.5.1.48). Catalysed by cystathionine gamma-synthase: ABLL_2207.
2',3'-Cyclic GMP <=> Guanosine 3'-phosphate. 2',3'-Cyclic GMP + H2O <=> Guanosine 3'-phosphate (R05135, EC 3.1.4.16). Catalysed by 2',3'-cyclic-nucleotide 2'-phosphodiesterase: ABLL_0563.
Guanosine 3'-phosphate <=> Guanosine. Guanosine 3'-phosphate + H2O <=> Guanosine + Orthophosphate (R02148, EC 3.1.3.6). Catalysed by 5'/3'-nucleotidase: ABLL_2747.
4-Chlorocatechol <=> 5-Chloro-2-hydroxymuconic semialdehyde. 4-Chlorocatechol + Oxygen <=> 5-Chloro-2-hydroxymuconic semialdehyde (R05406, EC 1.13.11.2). Catalysed by catechol 2,3-dioxygenase: ABLL_2447.
1-(1-Alkenyl)-sn-glycero-3-phosphoethanolamine <=> O-1-Alk-1-enyl-2-acyl-sn-glycero-3-phosphoethanolamine. O-1-Alk-1-enyl-2-acyl-sn-glycero-3-phosphoethanolamine + H2O <=> 1-(1-Alkenyl)-sn-glycero-3-phosphoethanolamine + Carboxylate (R07379, EC 3.1.1.4). Catalysed by phospholipase A1/A2: ABLL_1084.
Propan-2-ol <=> Acetone. Acetone + NADPH + H+ <=> Propan-2-ol + NADP+ (R01550, EC 1.1.1.80). Catalysed by isopropanol dehydrogenase (NADP+): ABLL_1678.
(S)-2-Aminobutanoate <=> 2-Oxobutanoate. (S)-2-Aminobutanoate + 2-Oxoglutarate <=> 2-Oxobutanoate + L-Glutamate (R10991, EC 2.6.1.42). Catalysed by branched-chain amino acid aminotransferase: ABLL_0214.
Oxamate <=> Oxalate. Oxamate + H2O <=> Oxalate + Ammonia (R11617, EC 3.5.1.126). Catalysed by oxamate amidohydrolase: ABLL_1026.
H. pylori KDO2-lipid IVA <=> Stearoyl-KDO2-lipid IVA. Octadecanoyl-[acyl-carrier protein] + H. pylori KDO2-lipid IVA <=> Stearoyl-KDO2-lipid IVA + Acyl-carrier protein (R12193, EC 2.3.1.-). Catalysed by Kdo2-lipid IVA lauroyltransferase/acyltransferase: ABLL_2297.
Acyl-[acyl-carrier protein] <=> Acyl phosphate. Acyl-[acyl-carrier protein] + Orthophosphate <=> Acyl phosphate + Acyl-carrier protein (R12240, EC 2.3.1.274). Catalysed by phosphate acyltransferase: ABLL_0405.
Acyl-[acyl-carrier protein] + Malonyl-[acyl-carrier protein] <=> 3-Oxoacyl-[acyl-carrier protein] + CO2 + Acyl-carrier protein (R02768, EC 2.3.1.179). Catalysed by 3-oxoacyl-[acyl-carrier-protein] synthase II: ABLL_2538.

Other genes on the map
ABLL_0584: conserved hypothetical protein [K00404; EC 7.1.1.9]
ABLL_2577: cytochrome c oxidase cbb3-type subunit I [K00404; EC 7.1.1.9]
ABLL_2576: cytochrome c oxidase cbb3-type subunit II [K00405]
ABLL_2574: cytochrome c oxidase cbb3-type subunit III [K00406]
ABLL_2575: cytochrome c oxidase cbb3-type subunit IV [K00407]
ABLL_2526: ubiquinol cytochrome c oxidoreductase 2Fe-2S subunit [K00411; EC 7.1.1.8]
ABLL_2527: ubiquinol cytochrome c oxidoreductase cytochrome b subunit [K00412]
ABLL_2528: ubiquinol cytochrome c oxidoreductase cytochrome c1 subunit [K00413]
ABLL_2521: F0F1 ATP synthase subunit [K02108]
ABLL_2076: F0F1 ATP synthase subunit [K02109]
ABLL_2077: F0F1 ATP synthase subunit B' [K02109]
ABLL_2246: F0F1 ATP synthase subunit [K02110]
ABLL_2074: F0F1 ATP synthase alpha subunit [K02111; EC 7.1.2.2, 7.2.2.1]
ABLL_2072: F0F1 ATP synthase beta subunit [K02112; EC 7.1.2.2, 7.2.2.1]
ABLL_2075: F0F1 ATP synthase delta subunit [K02113]
ABLL_2071: F0F1 ATP synthase epsilon subunit [K02114]
ABLL_2073: F0F1 ATP synthase gamma subunit [K02115]
ABLL_2288: putative O-antigen polymerase [K02847; EC 2.4.99.26]
ABLL_2492: cell division protein FtsW [K03587; EC 3.4.16.4]
ABLL_0104: NADH dehydrogenase [K03885; EC 1.6.5.9]
ABLL_2724: NADH dehydrogenase [K03885; EC 1.6.5.9]
ABLL_2482: penicillin-binding protein 1A [K05366; EC 2.4.99.28, 3.4.16.4]
ABLL_1249: penicillin-binding protein [K05515; EC 3.4.16.4]
ABLL_0225: serine-type D-Ala-D-Ala carboxypeptidase [K07258; EC 3.4.16.4]
ABLL_0667: cytochrome c-553 [K08738]
ABLL_1385: putative cytochrome c [K08738]
ABLL_2218: conserved hypothetical protein [K08738]

This pathway is Metabolic pathways - Arcobacter sp. L.
KEGG pathway arc01100

Modules complete in this genome
Valine/isoleucine biosynthesis, pyruvate => valine / 2-oxobutanoate => isoleucine (M00019)
Cysteine biosynthesis, serine => cysteine (M00021)
Shikimate pathway, phosphoenolpyruvate + erythrose-4P => chorismate (M00022)
Tryptophan biosynthesis, chorismate => tryptophan (M00023)
Histidine biosynthesis, PRPP => histidine (M00026)
Ornithine biosynthesis, glutamate => ornithine (M00028)
Adenine ribonucleotide biosynthesis, IMP => ADP,ATP (M00049)
Guanine ribonucleotide biosynthesis, IMP => GDP,GTP (M00050)
Pyrimidine ribonucleotide biosynthesis, UMP => UDP/UTP,CDP/CTP (M00052)
Cytochrome c oxidase, cbb3-type (M00156)
Ectoine biosynthesis, aspartate => ectoine (M00033)
Deoxyribonucleotide biosynthesis, ADP/GDP/CDP/UDP => dATP/dGTP/dCTP/dUTP (M00053)
beta-Oxidation, acyl-CoA synthesis (M00086)
CMP-KDO biosynthesis, ribulose-5P => CMP-KDO (M00063)
NADH:quinone oxidoreductase, prokaryotes (M00144)
Citrate cycle, first carbon oxidation, oxaloacetate => 2-oxoglutarate (M00010)
Glycolysis, core module involving three-carbon compounds (M00002)
Gluconeogenesis, oxaloacetate => fructose-6P (M00003)
PRPP biosynthesis, ribose-5P => PRPP (M00005)
NAD biosynthesis, aspartate => quinolinate => NAD (M00115)
Pantothenate biosynthesis, valine/L-aspartate => pantothenate (M00119)
Pentose phosphate pathway, non-oxidative phase, fructose-6P => ribose-5P (M00007)
Proline biosynthesis, glutamate => proline (M00015)
Lysine biosynthesis, succinyl-DAP pathway, aspartate => lysine (M00016)
Methionine biosynthesis, aspartate => homoserine => methionine (M00017)
Threonine biosynthesis, aspartate => homoserine => threonine (M00018)
Coenzyme A biosynthesis, pantothenate => CoA (M00120)
Heme biosynthesis, plants and bacteria, glutamate => heme (M00121)
Biotin biosynthesis, pimeloyl-ACP/CoA => biotin (M00123)
Cytochrome bc1 complex respiratory unit (M00151)
Benzene degradation, benzene => catechol (M00548)
Sulfur oxidation, SOX system, thiosulfate => sulfate (M00595)
Isoleucine biosynthesis, threonine => 2-oxobutanoate => isoleucine (M00570)
Catechol meta-cleavage, catechol => acetyl-CoA / 4-methylcatechol => propanoyl-CoA (M00569)
F-type ATPase, prokaryotes and chloroplasts (M00157)
Phosphate acetyltransferase-acetate kinase pathway, acetyl-CoA => acetate (M00579)
Leucine biosynthesis, 2-oxoisovalerate => 2-oxoisocaproate (M00432)
Fatty acid biosynthesis, initiation (M00082)
Fatty acid biosynthesis, elongation (M00083)
Pyruvate oxidation, pyruvate => acetyl-CoA (M00307)
beta-Oxidation (M00087)
Phosphatidylethanolamine (PE) biosynthesis, PA => PS => PE (M00093)
Nitrogen fixation, nitrogen => ammonia (M00175)
Arginine biosynthesis, ornithine => arginine (M00844)
Menaquinone biosynthesis, modified futalosine pathway (M00931)
UDP-GlcNAc biosynthesis, prokaryotes, Fru-6P => UDP-GlcNAc (M00909)
UDP-MurNAc biosynthesis, Fru-6P => UDP-MurNAc (M00995)
PreQ1 biosynthesis, GTP => 7-Aminomethyl-7-deazaguanine (M00988)
Sulfide oxidation, sulfide => sulfur (M00985)
GDP-Man biosynthesis, Fru-6P => GDP-Man (M01000)
